# Vitamin B6 metabolism - Halomonas sp. KO116
KEGG pathway hak00750
Organism: Halomonas sp. KO116 (Prokaryotes > Bacteria > other Gammaproteobacteria > Halomonas)
Projected from a reference pathway through KEGG orthologs, so not all of it need apply to this organism.
Class: Metabolism > Metabolism of cofactors and vitamins

## Pyridoxal phosphate biosynthesis, erythrose-4P => pyridoxal-P (module M00124, complete in this genome)
1. D-Erythrose 4-phosphate <=> 4-Phospho-D-erythronate. D-Erythrose 4-phosphate + NAD+ + H2O <=> 4-Phospho-D-erythronate + NADH + H+ (R01825, EC 1.2.1.72). Catalysed by D-erythrose 4-phosphate dehydrogenase: KO116_04248.
2. 4-Phospho-D-erythronate <=> 2-Oxo-3-hydroxy-4-phosphobutanoate. 4-Phospho-D-erythronate + NAD+ <=> 2-Oxo-3-hydroxy-4-phosphobutanoate + NADH + H+ (R04210, EC 1.1.1.290). Catalysed by erythronate-4-phosphate dehydrogenase: KO116_03087.
3. 2-Oxo-3-hydroxy-4-phosphobutanoate <=> O-Phospho-4-hydroxy-L-threonine. O-Phospho-4-hydroxy-L-threonine + 2-Oxoglutarate <=> 2-Oxo-3-hydroxy-4-phosphobutanoate + L-Glutamate (R05085, EC 2.6.1.52). Catalysed by phosphoserine aminotransferase: KO116_02384.
4. O-Phospho-4-hydroxy-L-threonine => 2-Amino-3-oxo-4-phosphonooxybutyrate. O-Phospho-4-hydroxy-L-threonine + NAD+ <=> 2-Amino-3-oxo-4-phosphonooxybutyrate + NADH + H+ (R05681, EC 1.1.1.262). Catalysed by 4-hydroxythreonine-4-phosphate dehydrogenase: KO116_01261.
5. 2-Amino-3-oxo-4-phosphonooxybutyrate => 3-Amino-2-oxopropyl phosphate. 2-Amino-3-oxo-4-phosphonooxybutyrate <=> 3-Amino-2-oxopropyl phosphate + CO2 (R07406, EC 1.1.1.262). Catalysed by 4-hydroxythreonine-4-phosphate dehydrogenase: KO116_01261.
6. 3-Amino-2-oxopropyl phosphate => Pyridoxine phosphate. 3-Amino-2-oxopropyl phosphate + 1-Deoxy-D-xylulose 5-phosphate <=> Pyridoxine phosphate + Orthophosphate + 2 H2O (R05838, EC 2.6.99.2). Catalysed by pyridoxine 5-phosphate synthase: KO116_02584.
7. Pyridoxine phosphate => Pyridoxal phosphate. Pyridoxine phosphate + Oxygen <=> Hydrogen peroxide + Pyridoxal phosphate (R00278, EC 1.4.3.5). Catalysed by pyridoxamine 5'-phosphate oxidase: KO116_02221.

## Further reactions
O-Phospho-4-hydroxy-L-threonine => 4-Hydroxy-L-threonine. O-Phospho-4-hydroxy-L-threonine + H2O <=> 4-Hydroxy-L-threonine + Orthophosphate (R05086, EC 4.2.3.1). Catalysed by threonine synthase: KO116_03833.
Pyridoxine <=> Pyridoxal. Pyridoxine + Oxygen <=> Pyridoxal + Hydrogen peroxide (R01711, EC 1.4.3.5). Catalysed by pyridoxamine 5'-phosphate oxidase: KO116_02221.
Pyridoxamine phosphate => Pyridoxal phosphate. Pyridoxamine phosphate + H2O + Oxygen <=> Pyridoxal phosphate + Ammonia + Hydrogen peroxide (R00277, EC 1.4.3.5). Catalysed by pyridoxamine 5'-phosphate oxidase: KO116_02221.
Pyridoxamine <=> Pyridoxal. Pyridoxamine + H2O + Oxygen <=> Pyridoxal + Ammonia + Hydrogen peroxide (R01710, EC 1.4.3.5). Catalysed by pyridoxamine 5'-phosphate oxidase: KO116_02221.

## Modules complete in this genome
Pyridoxal phosphate biosynthesis, erythrose-4P => pyridoxal-P (M00124)
